Cyanoamino acid metabolism in Corynebacterium ureicelerivorans
Subsystem of 401472.3 (emmamglass/ProbioticsAndWomensHealth), a genome-scale metabolic model of Corynebacterium ureicelerivorans. It holds 3 reactions and 3 genes.
The model file names no subsystems; reactions are grouped by the subsystem or pathway that their identifiers have in BiGG, VMH, KEGG or MetaCyc, so a group may be only a fragment of its pathway.
Identifiers like noa:BKM31_32915 are KEGG genes, often of other species, which seem to stand in for this genome's matching genes.

1. (R)-Prunasin beta-D-glucohydrolase (rxn15343_c), EC 3.2.1.118
   H2O + (R)-Prunasin <=> Mandelonitrile + ALPHA-D-GLUCOSE  (cytosol)
   Genes: noa:BKM31_32915 or mfol:DXT68_14260

2. amygdalin beta-glucosidase (rxn15387_c), EC 3.2.1.117
   (R)-Prunasin + ALPHA-D-GLUCOSE <=> (R)-Amygdalin + H2O  (cytosol)
   Genes: noa:BKM31_32915 or mfol:DXT68_14260

3. (5-Glutamyl)-peptide:amino-acid 5-glutamyltransferase (rxn02791_c), EC 2.3.2.2
   L-3-Cyanoalanine + L-Glutamate <=> gamma-Glutamyl-beta-cyanoalanine + H2O  (cytosol)
   Genes: cuv:CUREI_03570

Genes: noa:BKM31_32915, mfol:DXT68_14260, cuv:CUREI_03570